Phenylalanine metabolism in Enterococcus mundtii crl1656
Subsystem of AGORA2 Enterococcus mundtii crl1656, a genome-scale metabolic model of Enterococcus mundtii crl1656, version 2.01. It holds 8 reactions and 8 genes.

1. 3-deoxy-D-arabino-heptulosonate 7-phosphate synthetase (DDPA), EC 4.1.2.15
   D-Erythrose 4-phosphate + H2O + Phosphoenolpyruvate => 2-Dehydro-3-deoxy-D-arabino-heptonate 7-phosphate + phosphate  (cytosol)
   Genes: unknown genes and IOW_RS0100750

2. 3-dehydroquinate synthase (DHQS), EC 4.2.3.4
   2-Dehydro-3-deoxy-D-arabino-heptonate 7-phosphate => 3-Dehydroquinate + phosphate  (cytosol)
   Genes: IOW_RS0100745

3. 3-dehydroquinate dehydratase, irreversible (DHQTi), EC 4.2.1.10
   3-Dehydroquinate => 3-Dehydroshikimate + H2O  (cytosol)
   Genes: IOW_RS0104210

4. shikimate dehydrogenase (SHK3Dr), EC 1.1.1.25
   3-Dehydroshikimate + H+ + NADPH <=> NADP+ + Shikimate  (cytosol)
   Genes: IOW_RS0103415

5. shikimate kinase (SHKK), EC 2.7.1.71
   ATP + Shikimate => ADP + H+ + Shikimate 5-phosphate  (cytosol)
   Genes: IOW_RS0100725

6. 3-phosphoshikimate 1-carboxyvinyltransferase (PSCVT), EC 2.5.1.19
   Phosphoenolpyruvate + Shikimate 5-phosphate <=> 5-O-(1-Carboxyvinyl)-3-phosphoshikimate + phosphate  (cytosol)
   Genes: IOW_RS0100730

7. chorismate synthase (CHORS), EC 4.2.3.5
   5-O-(1-Carboxyvinyl)-3-phosphoshikimate => chorismate + phosphate  (cytosol)
   Genes: IOW_RS0100740

8. prephenate dehydratase (PPNDH), EC 4.2.1.51
   H+ + Prephenate => CO2 + H2O + keto-phenylpyruvate  (cytosol)
   Genes: IOW_RS0100720